Path2Models BMID000000142110: Benzoate degradation
Organism: Aggregatibacter actinomycetemcomitans D7S-1
2 reactions and 2 genes.
The model assigns no subsystems; reactions are grouped by the KEGG pathway of their KEGG reaction, so a group may be only a fragment of its pathway. Arrows are two-way because the pipeline did not curate directions.

1. Acetyl-CoA:acetyl-CoA C-acetyltransferase, EC 2.3.1.16, 2.3.1.9
   CoA + acetoacetyl-CoA(4-) <-> 2 acetyl-CoA(4-)  (intracellular)
   Genes: D7S_01808
   KEGG R00238

2. acetaldehyde:NAD+ oxidoreductase (CoA-acetylating), EC 1.2.1.10
   H(+) + NADH(2-) + acetyl-CoA(4-) <-> CoA + acetaldehyde + NAD(+)  (intracellular)
   Genes: D7S_00535
   KEGG R00228